ijo1366_reduced (dmccloskey/SBaaS): genome-scale metabolic model of Escherichia coli str. K-12 substr. MG1655
File ijo1366_reduced.xml in the GitHub repository dmccloskey/SBaaS.

The model has 1301 reactions, 2139 metabolites and 696 genes. Metabolites by compartment: cytoplasm 1046, extracellular 650, periplasm 443.

Subsystems (reactions, genes):
- Exchange and demand reactions: 348, 0
- Alternate Carbon Metabolism: 242, 175
- Nucleotide Salvage Pathway: 164, 76
- Reactions with no subsystem: 74, 0
- Oxidative Phosphorylation: 59, 99
- Murein Recycling: 39, 29
- Arginine and Proline Metabolism: 39, 35
- Glycolysis/Gluconeogenesis: 27, 31
- Tyrosine, Tryptophan, and Phenylalanine Metabolism: 23, 17
- Citric Acid Cycle: 21, 22
- Threonine and Lysine Metabolism: 21, 15
- Transport, Outer Membrane Porin: 21, 7
- Pentose Phosphate Pathway: 19, 15
- Transport, Inner Membrane: 18, 27
- Cofactor and Prosthetic Group Biosynthesis: 16, 16
- Pyruvate Metabolism: 16, 39
- Valine, Leucine, and Isoleucine Metabolism: 16, 10
- Inorganic Ion Transport and Metabolism: 15, 23
- Murein Biosynthesis: 15, 10
- Cysteine Metabolism: 14, 25
- Methionine Metabolism: 12, 11
- Alanine and Aspartate Metabolism: 12, 12
- Glycine and Serine Metabolism: 12, 10
- Folate Metabolism: 11, 10
- Anaplerotic Reactions: 8, 10
- Methylglyoxal Metabolism: 7, 5
- Purine and Pyrimidine Biosynthesis: 7, 5
- Glutamate Metabolism: 6, 11
- Glyoxylate Metabolism: 4, 4
- Membrane Lipid Metabolism: 3, 7
- Unassigned: 3, 5
- Glycerophospholipid Metabolism: 3, 2
- Cell Envelope Biosynthesis: 2, 3
- Transport, Outer Membrane: 2, 5
- Histidine Metabolism: 2, 1

Biomass reaction E. coli biomass objective function (iJO1366) - WT - with 53.95 GAM estimate: 0.499149 L-Alanine [cytoplasm] + 0.000223 Thiamine diphosphate [cytoplasm] + 0.00118 cardiolipin (tetraoctadec-11-enoyl, n-C18:1) [periplasm] + 0.246506 L-Threonine [cytoplasm] + 0.133993 L-Tyrosine [cytoplasm] + 0.055234 L-Tryptophan [cytoplasm] + 0.234232 L-Asparagine [cytoplasm] + 0.234232 L-Aspartate [cytoplasm] + 0.140101 UTP [cytoplasm] + 0.255712 L-Glutamine [cytoplasm] + 0.000116 bis-molybdopterin guanine dinucleotide [cytoplasm] + 2.4e-05 Co2+ [cytoplasm] + 0.000324 Zinc [cytoplasm] + 0.004952 Calcium [cytoplasm] + 0.000223 chorismate [cytoplasm] + 0.00229 cardiolipin (tetrahexadec-9-enoyl, n-C16:1) [periplasm] + 0.000168 Coenzyme A [cytoplasm] + 0.255712 L-Glutamate [cytoplasm] + 0.001345 two linked disacharide tripeptide murein units (uncrosslinked, middle of chain) [periplasm] + 0.129799 CTP [cytoplasm] + 0.000605 two disacharide linked murein units, tripeptide crosslinked tetrapeptide (A2pm->D-ala) (middle of chain) [periplasm] + 0.000674 Cu2+ [cytoplasm] + 0.005448 two disacharide linked murein units, tetrapeptide corsslinked tetrapeptide (A2pm->D-ala) (middle of chain) [periplasm] + 0.031798 phosphatidylethanolamine (dihexadecanoyl, n-C16:0) [periplasm] + 0.012747 phosphatidylethanolamine (dioctadec-11-enoyl, n-C18:1) [periplasm] + 0.025612 dCTP [cytoplasm] + 0.000673 three disacharide linked murein units (tetrapeptide crosslinked tetrapeptide (A2pm->D-ala) & tetrapeptide corsslinked tetrapeptide (A2pm->D-ala)) (middle of chain) [periplasm] + 0.025612 dGTP [cytoplasm] + 0.024732 phosphatidylethanolamine (dihexadec-9enoyl, n-C16:1) [periplasm] + 0.005381 two linked disacharide tetrapeptide murein units (uncrosslinked, middle of chain) [periplasm] + 0.024805 dTTP [cytoplasm] + 0.000223 Enterochelin [cytoplasm] + 0.000223 Flavin adenine dinucleotide oxidized [cytoplasm] + 0.006388 Fe2+ [cytoplasm] + 0.007428 Fe3+ [cytoplasm] + 5.5e-05 Undecaprenyl diphosphate [cytoplasm] + 0.595297 Glycine [cytoplasm] + 0.154187 Glycogen [cytoplasm] + 0.000223 Reduced glutathione [cytoplasm] + 0.209121 GTP [cytoplasm] + 48.7529 H2O [cytoplasm] + 0.024805 dATP [cytoplasm] + 0.000223 Heme O [cytoplasm] + 0.000223 S-Adenosyl-L-methionine [cytoplasm] + 0.092056 L-Histidine [cytoplasm] + 0.282306 L-Isoleucine [cytoplasm] + 0.18569 potassium [cytoplasm] + 0.437778 L-Leucine [cytoplasm] + 0.28742 L-Arginine [cytoplasm] + 3e-06 lipoate (protein bound) [cytoplasm] + 0.333448 L-Lysine [cytoplasm] + 54.12 ATP [cytoplasm] + 3.1e-05 Malonyl-CoA [cytoplasm] + 0.149336 L-Methionine [cytoplasm] + 0.008253 magnesium [cytoplasm] + 0.000223 5,10-Methylenetetrahydrofolate [cytoplasm] + 0.000223 2-Demethylmenaquinol 8 [cytoplasm] + 0.000658 Mn2+ [cytoplasm] + 7e-06 Molybdate [cytoplasm] + 0.411184 L-Valine [cytoplasm] + 7e-06 molybdopterin cytosine dinucleotide [cytoplasm] + 7e-06 molybdopterin guanine dinucleotide [cytoplasm] + 0.000223 Menaquinol 8 [cytoplasm] + 0.001787 Nicotinamide adenine dinucleotide [cytoplasm] + 0.000223 Siroheme [cytoplasm] + 4.5e-05 Nicotinamide adenine dinucleotide - reduced [cytoplasm] + 0.000112 Nicotinamide adenine dinucleotide phosphate [cytoplasm] + 2e-06 Biotin [cytoplasm] + 0.000335 Nicotinamide adenine dinucleotide phosphate - reduced [cytoplasm] + 0.012379 Ammonium [cytoplasm] + 0.000307 nickel [cytoplasm] + 0.012366 phosphatidylethanolamine (dihexadecanoyl, n-C16:0) [cytoplasm] + 0.004126 Sulfate [cytoplasm] + 0.009618 phosphatidylethanolamine (dihexadec-9enoyl, n-C16:1) [cytoplasm] + 0.004892 Phosphatidylglycerol (dihexadecanoyl, n-C16:0) [periplasm] + 0.004957 phosphatidylethanolamine (dioctadec-11-enoyl, n-C18:1) [cytoplasm] + 0.088988 L-Cysteine [cytoplasm] + 0.008151 core oligosaccharide lipid A [extracellular] + 0.005707 Phosphatidylglycerol (dihexadecanoyl, n-C16:0) [cytoplasm] + 0.004439 Phosphatidylglycerol (dihexadec-9-enoyl, n-C16:1) [cytoplasm] + 0.002288 Phosphatidylglycerol (dioctadec-11-enoyl, n-C18:1) [cytoplasm] + 0.180021 L-Phenylalanine [cytoplasm] + 0.006744 Spermidine [cytoplasm] + 0.000223 Protoheme [cytoplasm] + 0.003805 Phosphatidylglycerol (dihexadec-9-enoyl, n-C16:1) [periplasm] + 0.214798 L-Proline [cytoplasm] + 0.002944 cardiolipin (tetrahexadecanoyl, n-C16:0) [periplasm] + 0.03327 Putrescine [cytoplasm] + 0.000223 Pyridoxal 5'-phosphate [cytoplasm] + 0.000223 Ubiquinol-8 [cytoplasm] + 0.000223 10-Formyltetrahydrofolate [cytoplasm] + 0.000223 Riboflavin [cytoplasm] + 9.8e-05 Succinyl-CoA [cytoplasm] + 0.209684 L-Serine [cytoplasm] + 0.001961 Phosphatidylglycerol (dioctadec-11-enoyl, n-C18:1) [periplasm] + 2.5e-05 [2Fe-2S] iron-sulfur cluster [cytoplasm] + 0.004952 Chloride [cytoplasm] + 0.000248 [4Fe-4S] iron-sulfur cluster [cytoplasm] + 0.000223 5,6,7,8-Tetrahydrofolate [cytoplasm] + 0.000223 5-Methyltetrahydrofolate [cytoplasm] + 0.000279 Acetyl-CoA [cytoplasm] + 0.000223 Adenosylcobalamin [cytoplasm] => 53.95 ADP [cytoplasm] + 0.749831 Diphosphate [cytoplasm] + 53.95 H+ [cytoplasm] + 53.9459 Phosphate [cytoplasm]

Biomass reaction E. coli biomass objective function (iJO1366) - core - with 53.95 GAM estimate: 0.513689 L-Alanine [cytoplasm] + 0.007808 Fe3+ [cytoplasm] + 0.000223 Thiamine diphosphate [cytoplasm] + 0.000223 S-Adenosyl-L-methionine [cytoplasm] + 0.295792 L-Arginine [cytoplasm] + 0.241055 L-Asparagine [cytoplasm] + 0.241055 L-Aspartate [cytoplasm] + 54.1248 ATP [cytoplasm] + 0.000122 bis-molybdopterin guanine dinucleotide [cytoplasm] + 2e-06 Biotin [cytoplasm] + 0.253687 L-Threonine [cytoplasm] + 0.005205 Calcium [cytoplasm] + 0.005205 Chloride [cytoplasm] + 0.000576 Coenzyme A [cytoplasm] + 2.5e-05 Co2+ [cytoplasm] + 0.133508 CTP [cytoplasm] + 0.000709 Cu2+ [cytoplasm] + 0.09158 L-Cysteine [cytoplasm] + 0.045946 phosphatidylethanolamine (dihexadecanoyl, n-C16:0) [periplasm] + 0.027017 dCTP [cytoplasm] + 0.027017 dGTP [cytoplasm] + 0.02106 phosphatidylethanolamine (dihexadec-9enoyl, n-C16:1) [periplasm] + 0.026166 dTTP [cytoplasm] + 0.019456 KDO(2)-lipid IV(A) [extracellular] + 0.056843 L-Tryptophan [cytoplasm] + 0.013894 two disacharide linked murein units, pentapeptide crosslinked tetrapeptide (A2pm->D-ala) (middle of chain) [periplasm] + 0.000223 Flavin adenine dinucleotide oxidized [cytoplasm] + 0.006715 Fe2+ [cytoplasm] + 0.26316 L-Glutamine [cytoplasm] + 5.5e-05 Undecaprenyl diphosphate [cytoplasm] + 0.26316 L-Glutamate [cytoplasm] + 0.612638 Glycine [cytoplasm] + 0.215096 GTP [cytoplasm] + 0.000223 2-Octaprenyl-6-hydroxyphenol [cytoplasm] + 48.6015 H2O [cytoplasm] + 0.026166 dATP [cytoplasm] + 0.094738 L-Histidine [cytoplasm] + 0.290529 L-Isoleucine [cytoplasm] + 0.000223 10-Formyltetrahydrofolate [cytoplasm] + 0.195193 potassium [cytoplasm] + 0.450531 L-Leucine [cytoplasm] + 0.343161 L-Lysine [cytoplasm] + 0.144104 UTP [cytoplasm] + 0.153686 L-Methionine [cytoplasm] + 0.008675 magnesium [cytoplasm] + 0.000223 5,10-Methylenetetrahydrofolate [cytoplasm] + 0.000691 Mn2+ [cytoplasm] + 7e-06 Molybdate [cytoplasm] + 0.423162 L-Valine [cytoplasm] + 0.001831 Nicotinamide adenine dinucleotide [cytoplasm] + 2.6e-05 [2Fe-2S] iron-sulfur cluster [cytoplasm] + 0.000447 Nicotinamide adenine dinucleotide phosphate [cytoplasm] + 0.000341 Zinc [cytoplasm] + 0.013013 Ammonium [cytoplasm] + 0.000323 nickel [cytoplasm] + 0.017868 phosphatidylethanolamine (dihexadecanoyl, n-C16:0) [cytoplasm] + 0.004338 Sulfate [cytoplasm] + 0.054154 phosphatidylethanolamine (dihexadec-9enoyl, n-C16:1) [cytoplasm] + 0.185265 L-Phenylalanine [cytoplasm] + 0.000223 Protoheme [cytoplasm] + 0.221055 L-Proline [cytoplasm] + 0.000223 Pyridoxal 5'-phosphate [cytoplasm] + 0.000223 Riboflavin [cytoplasm] + 0.215792 L-Serine [cytoplasm] + 0.000223 Siroheme [cytoplasm] + 0.137896 L-Tyrosine [cytoplasm] + 0.00026 [4Fe-4S] iron-sulfur cluster [cytoplasm] + 0.000223 5,6,7,8-Tetrahydrofolate [cytoplasm] => 53.95 H+ [cytoplasm] + 53.9457 Phosphate [cytoplasm] + 0.773903 Diphosphate [cytoplasm] + 53.95 ADP [cytoplasm]